One subsystem of 2702.178 (emmamglass/Gardnerella_Pangenome), a genome-scale metabolic model of Gardnerella vaginalis: 12 reactions and 13 genes.
The model file names no subsystems; reactions are grouped by the subsystem or pathway that their identifiers have in BiGG, VMH, KEGG or MetaCyc, so a group may be only a fragment of its pathway.
Gene identifiers with a prefix, such as poc:NCTC13071_01717, appear to be sequence matches in KEGG and can belong to other species.

1. NAD diphosphatase, EC 3.6.1.22, 3.6.1.9
   H2O + NAD -> Nicotinamide ribonucleotide + AMP + 2 H+  (cytosol)
   Genes: poc:NCTC13071_01717

2. Nicotinamide-D-ribonucleotide amidohydrolase, EC 3.5.1.42
   H2O + Nicotinamide ribonucleotide <-> NH3 + Nicotinate ribonucleotide  (cytosol)
   Genes: gvg:HMPREF0421_20869

3. Deamino-NAD+ nucleotidohydrolase, EC 3.6.1.22, 3.6.1.9
   Deamido-NAD + H2O <-> Nicotinate ribonucleotide + AMP + 2 H+  (cytosol)
   Genes: poc:NCTC13071_01717

4. Nicotinate Phosphoribosyltransferase, EC 2.4.2.11
   PPi + Nicotinate ribonucleotide <-> Niacin + PRPP  (cytosol)
   Genes: gvg:HMPREF0421_21136 or gvh:HMPREF9231_0401 or aaxa:NCTC10138_01451

5. Nicotinamidase, EC 3.5.1.19, 3.5.1.4
   H2O + Nicotinamide <-> NH3 + Niacin  (cytosol)
   Genes: tep:TepRe1_1603

6. Nicotinate D-ribonucleotide phosphohydrolase, EC 3.1.3.5
   H2O + Nicotinate ribonucleotide -> Nicotinate D-ribonucleoside + Phosphate  (cytosol)
   Genes: bih:BIP78_1623

7. Atp:Nicotinamide-Nucleotide Adenylyltransferase, Nucleus, EC 2.7.7.1, 2.7.7.18
   ATP + Nicotinate ribonucleotide -> PPi + Deamido-NAD  (cytosol)
   Genes: gvg:HMPREF0421_20862 or mul:MUL_3692

8. Nad(+) Synthase (Glutamine-Hydrolysing), EC 6.3.5.1
   H2O + ATP + L-Glutamine + Deamido-NAD -> NAD + PPi + AMP + L-Glutamate + 2 H+  (cytosol)
   Genes: gvh:HMPREF9231_0920

9. Nicotinamide ribonucleotide phosphohydrolase, EC 3.1.3.5
   H2O + Nicotinamide ribonucleotide <-> N-Ribosylnicotinamide + Phosphate  (cytosol)
   Genes: bih:BIP78_1623

10. N-ribosylnicotinamide ribohydrolase, EC 3.2.2.-, 3.2.2.1
   H2O + N-Ribosylnicotinamide -> Nicotinamide + H+ + beta-D-Ribofuranose  (cytosol)
   Genes: gvg:HMPREF0421_21146 or gvh:HMPREF9231_1032

11. Atp:Nicotinamide-Nucleotide Adenylyltransferase, Nucleus, EC 2.7.7.1, 2.7.7.18
   ATP + Nicotinamide ribonucleotide <-> NAD + PPi  (cytosol)
   Genes: gvg:HMPREF0421_20862 or mul:MUL_3692

12. Rxnbwi-19.X, EC 2.7.1.23
   ATP + NAD <-> NADP + ADP + H+  (cytosol)
   Genes: gvg:HMPREF0421_20594

Genes: poc:NCTC13071_01717, gvg:HMPREF0421_21136, gvh:HMPREF9231_0401, aaxa:NCTC10138_01451, gvg:HMPREF0421_20869, bih:BIP78_1623, gvg:HMPREF0421_20862, mul:MUL_3692, gvg:HMPREF0421_21146, gvh:HMPREF9231_1032, gvh:HMPREF9231_0920, tep:TepRe1_1603, gvg:HMPREF0421_20594

Subsystem: Nicotinate and nicotinamide metabolism